lane121s003951_bin.1.p (franciscozorrilla/soil_auxo): genome-scale metabolic model of an organism or community that the file does not name
File lane121s003951_bin.1.p.xml in the GitHub repository franciscozorrilla/soil_auxo.
Description: This model was built with CarveMe version 1.5.1

The model has 1482 reactions, 1060 metabolites and 574 genes. Metabolites by compartment: cytosol 686, extracellular space 199, periplasm 175.
The model file names no subsystems; reactions are grouped by the subsystem or pathway that their identifiers have in BiGG, VMH, KEGG or MetaCyc, so a group may be only a fragment of its pathway.

Subsystems (reactions, genes):
- Exchange and demand reactions: 198, 0
- Transport, Inner Membrane: 149, 103
- Transport: 112, 94
- Nucleotide Salvage Pathway: 88, 42
- Alternate Carbon Metabolism: 81, 67
- Cofactor and Prosthetic Group Biosynthesis: 80, 40
- Glycerophospholipid metabolism: 76, 5
- Transport, Outer Membrane Porin: 65, 0
- Membrane Lipid Metabolism: 55, 11
- Inorganic Ion Transport and Metabolism: 40, 30
- Cell Envelope Biosynthesis: 38, 10
- Transport, extracellular: 32, 25
- Arginine and proline metabolism: 26, 15
- Glycolysis / Gluconeogenesis: 18, 22
- Purine and Pyrimidine Biosynthesis: 16, 4
- Tyrosine, Tryptophan, and Phenylalanine Metabolism: 16, 13
- Valine, leucine, and isoleucine metabolism: 15, 9
- Methionine Metabolism: 15, 9
- Carbohydrates and related molecules: 14, 8
- Threonine and Lysine Metabolism: 14, 5
- Oxidative Phosphorylation: 14, 18
- Histidine metabolism: 12, 5
- Nitrogen metabolism: 11, 7
- Lipids: 10, 10
- Amino Acid Metabolism: 10, 3
- Amino acids and related molecules: 10, 7
- Transport, Outer Membrane: 9, 0
- Cysteine Metabolism: 9, 8
- Valine, leucine and isoleucine degradation: 9, 6
- Glycine and Serine Metabolism: 8, 8
- Pentose phosphate pathway: 8, 6
- 4 hydroxyphenylacetate catabolism: 7, 4
- Aromatic Compounds Degradation, B Ketoadipate pathway: 7, 6
- Pyruvate metabolism: 7, 5
- Citric Acid Cycle: 7, 7
- Reactions with no subsystem: 7, 1
- Phosphate and sulfur: 7, 1
- Mannan Metabolism: 7, 2
- Nucleotides and nucleic acids: 6, 6
- Murein Recycling: 6, 5
- Anaplerotic Reactions: 6, 6
- Fatty Acid Degradation: 5, 6
- Butanoate metabolism: 5, 2
- Alanine and Aspartate Metabolism: 5, 5
- ATP-driven transport: 5, 6
- Cofactor and Prosthetic Group Metabolism: 5, 4
- Fatty Acid Metabolism: 5, 0
- Folate Metabolism: 5, 5
- Xylan Metabolism: 5, 3
- Lysine metabolism: 4, 3
- Alternate Carbon and Nitrogen source, Amines and Polyamines Metabolism: 4, 1
- Glyoxylate and dicarboxylate metabolism: 4, 3
- Fatty acid activation: 4, 3
- Fatty acid synthesis: 4, 5
- Glutamate metabolism: 4, 5
- Nucleotide Metabolism: 4, 1
- Transport of unknown mechanism: 3, 0
- Glycine, serine and threonine metabolism: 3, 2
- Glycerolipid metabolism: 3, 5
- Starch and sucrose metabolism: 3, 4
- Membrane bioenergetics: 3, 2
- Central Metabolism: 3, 4
- Murein Biosynthesis: 3, 3
- Glyoxylate Metabolism: 2, 2
- Transport, ABC system: 2, 0
- Vitamins and Cofactor Biosynthesis: 2, 1
- Methylglyoxal Metabolism: 2, 2
- Nicotinate and nicotinamide metabolism: 2, 2
- Aromatic Compounds Degradation, Toluene Pathway: 2, 0
- Secondary transporters: 2, 1
- Energy Metabolism: 2, 3
- Galactose metabolism: 2, 2
- Glucan Metabolism: 2, 2
- Tyrosine metabolism: 2, 2
- Biomass and maintenance functions: 2, 2
- Thiamine metabolism: 2, 0
- 1 2 Propanediol Catabolism: 1, 0
- Ubiquinone and other terpenoid-quinone biosynthesis: 1, 0
- Benzoate degradation: 1, 1
- Urea cycle and metabolism of amino groups: 1, 0
- Aminosugars metabolism: 1, 0
- Pyruvate Met: 1, 1
- Purine synthesis: 1, 0
- IMP Biosynthesis: 1, 1
- Redox Metabolism: 1, 2
- Pentose and glucuronate interconversions: 1, 1
- Urea cycle/amino group metabolism: 1, 1
- Other Amino Acid Metabolism: 1, 1
- Phenylacetyl-CoA pathway: 1, 3
- Alternate Carbon and Nitrogen source, D Amino acids Metabolism: 1, 0
- Alternate Carbon, Ascorbate and Aldarate Metabolism: 1, 0
- Sulfur metabolism: 1, 0
- Iron uptake and metabolism: 1, 0
- Riboflavin metabolism: 1, 1
- Terpenoid backbone biosynthesis: 1, 0
- Fatty acid elongation: 1, 3
- Channel-type facilitator: 1, 4
- Laminarine Metabolism: 1, 2
- Alternate Carbon: 1, 0
- Cofactor and Prosthetic Group Biosynthesis, Terpenoid backbone biosynthesis: 1, 0
- Inositol Metabolism: 1, 1
- Lipid Metabolism: 1, 0
- Purine metabolism: 1, 1
- Other: 1, 0
- Aromatic Acid Breakdown: 1, 1
- Phenylalanine metabolism: 1, 4
- Glyoxylate Biosynthesis: 1, 0
- Translation: 1, 1
- Raffinose Metabolism: 1, 2
- Alternate Carbon source: 1, 2
- Fructose and mannose metabolism: 1, 0
- Glycogen and sucrose metabolism: 1, 0
- Oxidoreduction of electron transfer metabolites: 1, 1
- MAL transport: 1, 0
- Folate biosynthesis: 1, 0
- Tryptophan metabolism: 1, 4
- UREA CYCLE: 1, 4
- Stickland Reaction: 1, 0

Biomass reaction Biomass reaction: 0.000223 10-Formyltetrahydrofolate + 0.513689 L-Alanine + 0.000223 S-Adenosyl-L-methionine + 0.295792 L-Arginine + 0.241055 L-Asparagine + 0.241055 L-Aspartate + 54.1248 ATP + 0.005205 Calcium + 0.005205 Chloride + 0.000576 Coenzyme A + 0.0001 Co2+ + 0.133508 CTP + 0.000709 Copper + 0.09158 L-Cysteine + 0.026166 DATP + 0.027017 DCTP + 0.027017 DGTP + 0.026166 DTTP + 0.000223 Flavin adenine dinucleotide oxidized + 0.006715 Fe2+ + 0.007808 Iron (Fe3+) + 0.26316 L-Glutamine + 0.26316 L-Glutamate + 0.612638 Glycine + 0.215096 GTP + 48.6015 H2O + 0.094738 L-Histidine + 0.290529 L-Isoleucine + 0.195193 Potassium + 0.450531 L-Leucine + 0.343161 L-Lysine + 0.153686 L-Methionine + 0.008675 Magnesium + 0.000223 5,10-Methylenetetrahydrofolate + 0.000691 Manganese + 0.0001 Menaquinol 8 + 0.001831 Nicotinamide adenine dinucleotide + 0.000447 Nicotinamide adenine dinucleotide phosphate + 0.185265 L-Phenylalanine + 0.221055 L-Proline + 0.000223 Pyridoxal 5'-phosphate + 0.000223 Riboflavin C17H20N4O6 + 0.215792 L-Serine + 0.004338 Sulfate + 0.000223 5,6,7,8-Tetrahydrofolate + 0.000223 Thiamine diphosphate + 0.253687 L-Threonine + 0.056843 L-Tryptophan + 0.137896 L-Tyrosine + 0.1 Undecaprenyl-diphospho-N-acetylmuramoyl-(N-acetylglucosamine)-L-ala-D-glu-meso-2,6-diaminopimeloyl-D-ala-D-ala + 0.144104 UTP + 0.423162 L-Valine + 0.000341 Zinc => 53.95 ADP + 53.95 H+ + 53.9457 Phosphate + 0.773903 Diphosphate